A KEGG organism pathway
Organism: Haemophilus influenzae Hi375 (Prokaryotes > Bacteria > other Gammaproteobacteria > Haemophilus)
Projected from a reference pathway through KEGG orthologs, so not all of it need apply to this organism.

## Reactions
Acetyl-CoA => Acetoacetyl-CoA. 2 Acetyl-CoA <=> CoA + Acetoacetyl-CoA (R00238, EC 2.3.1.9). Catalysed by acetyl-CoA C-acetyltransferase: NF38_01090.
2-Phosphoglycolate => Glycolate. 2-Phosphoglycolate + H2O <=> Glycolate + Orthophosphate (R01334, EC 3.1.3.18). Catalysed by phosphoglycolate phosphatase: NF38_02255.
Hydrogen peroxide => Oxygen. 2 Hydrogen peroxide <=> Oxygen + 2 H2O (R00009, EC 1.11.1.6). Catalysed by catalase: NF38_00325.
Glycine => L-Serine. 5,10-Methylenetetrahydrofolate + Glycine + H2O <=> Tetrahydrofolate + L-Serine (R00945, EC 2.1.2.1). Catalysed by glycine hydroxymethyltransferase: glyA (NF38_00525).
Hydroxypyruvate => D-Glycerate. D-Glycerate + NAD+ <=> Hydroxypyruvate + NADH + H+ (R01388, EC 1.1.1.29). Catalysed by glycerate dehydrogenase: NF38_07585.
Glycine => Ammonia. Glycine + Tetrahydrofolate + NAD+ <=> 5,10-Methylenetetrahydrofolate + Ammonia + CO2 + NADH + H+ (R01221, EC 1.4.1.27). Catalysed by dihydrolipoyl dehydrogenase: NF38_06055.
(S)-Malate <=> Oxaloacetate. (S)-Malate + NAD+ <=> Oxaloacetate + NADH + H+ (R00342, EC 1.1.1.37). Catalysed by malate dehydrogenase: NF38_08095.
Formate <=> CO2. Formate + NAD+ <=> H+ + CO2 + NADH (R00519, EC 1.17.1.9). Catalysed by formate dehydrogenase major subunit: NF38_05455, NF38_05460; formate dehydrogenase iron-sulfur subunit: NF38_05450; formate dehydrogenase subunit gamma: NF38_05445.
Glycolate <=> Glyoxylate. Glycolate + NAD+ <=> Glyoxylate + NADH + H+ (R00717, EC 1.1.1.29). Catalysed by glycerate dehydrogenase: NF38_07585.
L-Glutamate => L-Glutamine. ATP + L-Glutamate + Ammonia <=> ADP + Orthophosphate + L-Glutamine (R00253, EC 6.3.1.2). Catalysed by glutamine synthetase: glnA (NF38_00610).
D-Glycerate => 2-Phospho-D-glycerate. D-Glycerate + ATP <=> 2-Phospho-D-glycerate + ADP (R08572, EC 2.7.1.165). Catalysed by glycerate 2-kinase: NF38_05015.
4-Hydroxy-2-oxoglutarate <=> Pyruvate + Glyoxylate (R00470, EC 4.1.3.42). Catalysed by 2-dehydro-3-deoxyphosphogluconate aldolase / (4S)-4-hydroxy-2-oxoglutarate aldolase: NF38_05245.
N-Formylderivatives => Formate. 10-Formyltetrahydrofolate + H2O <=> Formate + Tetrahydrofolate (R00944, EC 3.5.1.10). Catalysed by formyltetrahydrofolate deformylase: NF38_07730.

The pathway described above: Glyoxylate and dicarboxylate metabolism - Haemophilus influenzae Hi375
KEGG pathway hih00630
Class: Metabolism > Carbohydrate metabolism
